GCA_010669225.1 (dienerlab/2026_strain_course): L-arginine degradation X (arginine monooxygenase pathway)
Organism: an organism or community that the file does not name
10 reactions and 3 genes.

1. Acetamide amidohydrolase (rxn00231_c0), EC 3.5.1.4
   H2O + Acetamide => NH3 + Acetate  (cytosol)
   Genes: CP048627_1_784

2. L-Arginine:oxygen 2-oxidoreductase (decarboxylating) (rxn00401_c0), EC 1.13.12.1
   O2 + L-Arginine => H2O + CO2 + 4-Guanidinobutanamide  (cytosol)
   Genes: CP048627_1_480 or CP048627_1_699

3. 4-Guanidinobutanamide amidohydrolase (rxn02275_c0), EC 3.5.1.4
   H2O + 4-Guanidinobutanamide => NH3 + 4-Guanidinobutanoate  (cytosol)
   Genes: CP048627_1_784

4. 4-Guanidinobutanoate amidinohydrolase (rxn01462_c0), EC 3.5.3.7
   H2O + 4-Guanidinobutanoate => Urea + GABA  (cytosol)

5. 2-phenylacetamide amidohydrolase (rxn01843_c0), EC 3.5.1.4
   H2O + H+ + 2-Phenylacetamide => NH3 + PACT  (cytosol)
   Genes: CP048627_1_784

6. Indole-3-acetamide amidohydrolase (rxn02222_c0), EC 3.5.1.4
   H2O + Indole-3-acetamide => NH3 + Indoleacetate  (cytosol)
   Genes: CP048627_1_784

7. AMID5 (rxn03839_c0), EC 3.5.1.4
   H2O + Acrylamide => NH3 + Acrylate  (cytosol)
   Genes: CP048627_1_784

8. Acylamide aminohydrolase (rxn03869_c0), EC 3.5.1.4
   H2O + Benzamide => NH3 + Benzoate  (cytosol)
   Genes: CP048627_1_784

9. Monocarboxylic acid amide amidohydrolase (rxn06522_c0), EC 3.5.1.4
   H2O + Monocarboxylic acid amide => NH3 + Carboxylic acid  (cytosol)
   Genes: CP048627_1_784

10. Nicotinamidase (rxn38279_c0), EC 3.5.1.4
   H2O + Nicotinamide => NH3 + Niacin  (cytosol)
   Genes: CP048627_1_784